One subsystem of Lactobacillus plantarum strain Nizo2256 (Tjmoutinho/Lactobacillus), a genome-scale metabolic model of Lactiplantibacillus plantarum: 18 reactions and 5 genes.
The model file names no subsystems; reactions are grouped by the subsystem or pathway that their identifiers have in BiGG, VMH, KEGG or MetaCyc, so a group may be only a fragment of its pathway.

reaction | equation | compartment | EC | gene rule | PMID
Dodecanoyl-[acyl-carrier protein]:malonyl-CoA C-acyltransferase(decarboxylating, oxoacyl- and enoyl-reducing) | NADH + 2 H+ + (2E)-Dodecenoyl-[acp] -> NAD + Dodecanoyl-ACP | cytosol | 1.3.1.9, 2.3.1.86 | 1590_._227_._peg_._1316 | -
dodecanoyl-[acyl-carrier-protein]:malonyl-[acyl-carrier-protein] C-acyltransferase (decarboxylating) | Dodecanoyl-ACP + Malonyl-acyl-carrierprotein- -> CO2 + 3-oxotetradecanoyl-acp + ACP | cytosol | 2.3.1.179, 2.3.1.180, 2.3.1.41 | (1590_._227_._peg_._1306 or 1590_._227_._peg_._29) and 1590_._227_._peg_._1310 | -
[Acyl-carrier-protein] acetyltransferase | CoA + H+ + hexadecanoyl-acp <-> Palmitoyl-CoA + ACP | cytosol | - | 1590_._227_._peg_._1308 | -
Malonyl-CoA:[acyl-carrier-protein] S-malonyltransferase | H+ + Malonyl-CoA + ACP <-> CoA + Malonyl-acyl-carrierprotein- | cytosol | 2.3.1.39, 2.3.1.85, 2.3.1.86 | 1590_._227_._peg_._1308 | -
butyryl-[acyl-carrier protein]:malonyl-[acyl-carrier-protein] C-acyltransferase (decarboxylating) | Butyryl-ACP + Malonyl-acyl-carrierprotein- -> CO2 + 3-Oxohexanoyl-[acp] + ACP | cytosol | 2.3.1.179, 2.3.1.180, 2.3.1.41 | (1590_._227_._peg_._1306 or 1590_._227_._peg_._29) and 1590_._227_._peg_._1310 | -
acetyl-CoA:[acyl-carrier-protein] S-acetyltransferase | Acetyl-CoA + ACP <-> CoA + Acetyl-ACP | cytosol | 2.3.1.179, 2.3.1.180, 2.3.1.38 | (1590_._227_._peg_._1306 or 1590_._227_._peg_._29) and 1590_._227_._peg_._1310 | -
Acyl-[acyl-carrier-protein]:malonyl-[acyl-carrier-protein] C-acyltransferase (decarboxylating) | Malonyl-acyl-carrierprotein- + Acetyl-ACP -> CO2 + Acetoacetyl-ACP + ACP | cytosol | 2.3.1.179, 2.3.1.180, 2.3.1.41 | (1590_._227_._peg_._1306 or 1590_._227_._peg_._29) and 1590_._227_._peg_._1310 | -
hexanoyl-[acyl-carrier protein]:malonyl-[acyl-carrier-protein] C-acyltransferase (decarboxylating) | H+ + Hexanoyl-ACP + Malonyl-acyl-carrierprotein- -> CO2 + 3-oxooctanoyl-acp + ACP | cytosol | 2.3.1.179, 2.3.1.180, 2.3.1.41 | (1590_._227_._peg_._1306 or 1590_._227_._peg_._29) and 1590_._227_._peg_._1310 | -
Decanoyl-[acyl-carrier protein]:malonyl-[acyl-carrier-protein] C-acyltransferase (decarboxylating) | Decanoyl-ACP + Malonyl-acyl-carrierprotein- -> CO2 + 3-oxododecanoyl-acp + ACP | cytosol | 2.3.1.179, 2.3.1.180, 2.3.1.41 | (1590_._227_._peg_._1306 or 1590_._227_._peg_._29) and 1590_._227_._peg_._1310 | -
Tetradecanoyl-[acyl-carrier protein]:malonyl-[acyl-carrier-protein] C-acyltransferase (decarboxylating) | Myristoyl-ACP + Malonyl-acyl-carrierprotein- -> CO2 + 3-oxohexadecanoyl-acp + ACP | cytosol | 2.3.1.179, 2.3.1.180, 2.3.1.41 | (1590_._227_._peg_._1306 or 1590_._227_._peg_._29) and 1590_._227_._peg_._1310 | -
Octanoyl-[acyl-carrier protein]:malonyl-[acyl-carrier-protein] C-acyltransferase (decarboxylating) | Octanoyl-ACP + Malonyl-acyl-carrierprotein- -> CO2 + 3-oxodecanoyl-acp + ACP | cytosol | 2.3.1.179, 2.3.1.180, 2.3.1.41 | (1590_._227_._peg_._1306 or 1590_._227_._peg_._29) and 1590_._227_._peg_._1310 | -
Decanoyl-[acyl-carrier protein]:malonyl-CoA C-acyltransferase(decarboxylating, oxoacyl- and enoyl-reducing) | NADH + 2 H+ + (2E)-Decenoyl-[acp] -> NAD + Decanoyl-ACP | cytosol | 1.3.1.9, 2.3.1.86 | 1590_._227_._peg_._1316 | -
Butyryl-[acyl-carrier protein]:malonyl-CoA C-acyltransferase(decarboxylating, oxoacyl- and enoyl-reducing) | NADH + 2 H+ + But-2-enoyl-[acyl-carrier protein] -> NAD + Butyryl-ACP | cytosol | 1.3.1.9, 2.3.1.86 | 1590_._227_._peg_._1316 | -
rxn07579 | NADH + H+ + (2E)-Octadecenoyl-[acp] <-> NAD + Stearoyl-[acyl-carrier protein] | cytosol | 1.3.1.-, 1.3.1.9 | 1590_._227_._peg_._1316 | -
Octanoyl-[acyl-carrier protein]:malonyl-CoA C-acyltransferase(decarboxylating, oxoacyl- and enoyl-reducing) | NADH + H+ + (2E)-Octenoyl-[acp] -> NAD + Octanoyl-ACP | cytosol | 1.3.1.9, 2.3.1.86 | 1590_._227_._peg_._1316 | -
Hexadecanoyl-[acyl-carrier protein]:malonyl-CoA C-acyltransferase(decarboxylating, oxoacyl- and enoyl-reducing) | NADH + H+ + (2E)-Hexadecenoyl-[acp] -> NAD + hexadecanoyl-acp | cytosol | 1.3.1.9, 2.3.1.86 | 1590_._227_._peg_._1316 | -
Tetradecanoyl-[acyl-carrier protein]:malonyl-CoA C-acyltransferase(decarboxylating, oxoacyl- and enoyl-reducing) | NADH + 2 H+ + (2E)-Tetradecenoyl-[acp] -> NAD + Myristoyl-ACP | cytosol | 1.3.1.9, 2.3.1.86 | 1590_._227_._peg_._1316 | -
Hexanoyl-[acyl-carrier protein]:malonyl-CoA C-acyltransferase(decarboxylating, oxoacyl- and enoyl-reducing) | NADH + H+ + (2E)-Hexenoyl-[acp] -> NAD + Hexanoyl-ACP | cytosol | 1.3.1.9, 2.3.1.86 | 1590_._227_._peg_._1316 | -

Subsystem: Fatty acid biosynthesis